Path2Models BMID000000141142: Sulfur metabolism
Organism: Corallococcus coralloides (strain ATCC 25202 / DSM 2259 / NBRC 100086 / M2)
7 reactions and 10 genes.
The model assigns no subsystems; reactions are grouped by the KEGG pathway of their KEGG reaction, so a group may be only a fragment of its pathway. Arrows are two-way because the pipeline did not curate directions.

1. ATP:adenylylsulfate 3'-phosphotransferase (MNXR513_i), EC 2.7.1.25
   H(+) + 3'-phosphoadenosine-5'-phosphosulfate + ADP ⇌ adenosine 5'-phosphosulfate + ATP  (intracellular)
   Genes: COCOR_03886 or COCOR_04627 or COCOR_04628 or COCOR_05697

2. ATP:sulfate adenylyltransferase (MNXR4764_i), EC 2.7.7.4
   H(+) + ATP + sulfate ⇌ diphosphate(3-) + adenosine 5'-phosphosulfate  (intracellular)
   Genes: COCOR_04628 or COCOR_04629

3. 3'-Phospho-5'-adenylyl sulfate 3'-phosphohydrolase (MNXR966_i), EC 3.1.3.7
   H2O + 3'-phosphoadenosine-5'-phosphosulfate ⇌ adenosine 5'-phosphosulfate + phosphate  (intracellular)
   Genes: COCOR_05697 or COCOR_03886 or COCOR_04627 or COCOR_04628

4. ADP:sulfate adenylyltransferase (MNXR4859_i), EC 2.7.7.5
   H(+) + sulfate + ADP ⇌ adenosine 5'-phosphosulfate + phosphate  (intracellular)
   Genes: COCOR_04628 or COCOR_04629

5. Adenylylsulfate sulfohydrolase (MNXR5457_i), EC 3.6.2.1
   H2O + adenosine 5'-phosphosulfate ⇌ 2 H(+) + AMP + sulfate  (intracellular)
   Genes: COCOR_04628 or COCOR_04629

6. O3-acetyl-L-serine:hydrogen-sulfide 2-amino-2-carboxyethyltransferase (MNXR30965_i), EC 2.5.1.47, 2.5.1.49, 2.5.1.65, 4.2.99.8
   acetate + L-cysteine zwitterion ⇌ O-acetyl-L-serine zwitterion + hydrogen sulfide  (intracellular)
   Genes: COCOR_00928 or COCOR_01588 or COCOR_02773

7. acetyl-CoA:L-serine O-acetyltransferase (MNXR4808_i), EC 2.3.1.30
   CoA + O-acetyl-L-serine zwitterion ⇌ acetyl-CoA(4-) + L-serine  (intracellular)
   Genes: COCOR_01589 or COCOR_03005